Reactions with no subsystem in Enterococcus faecium E1071
Subsystem of AGORA2 Enterococcus faecium E1071, a genome-scale metabolic model of Enterococcus faecium E1071, version 2.01. It holds 12 reactions and 16 genes.

- ADP [cytosol] + 4 proton [extracellular space] + hydrogenphosphate [cytosol] -> ATP [cytosol] + Water [cytosol] + 3 proton [cytosol]. ATP synthase (four protons for one ATP) (EC 3.6.3.14), encoded by EFME1071_RS10660 and EFME1071_RS10680 and unknown gene and EFME1071_RS10670 and unknown genes and EFME1071_RS10675 and unknown gene and EFME1071_RS10665.
- 2 Fe2+ + proton + Nicotinamide adenine dinucleotide <-> 2 Fe3+ + Nicotinamide adenine dinucleotide - reduced in the cytosol. Fe2 NAD oxidoreductase, encoded by EFME1071_RS15685 or EFME1071_RS04140 or EFME1071_RS09775.
- 0.0079397 10-Formyltetrahydrofolate + 0.0079397 2-Demethylmenaquinone 8 + 0.0079397 5-Methyltetrahydrofolate + 0.0079397 acyl carrier protein + 0.0018061 Peptidoglycan polymer (n subunits) + 0.0079397 Adenosylcobalamin + 0.0018061 Anteisoheptadecanoyllipoteichoic acid (n=24), linked, unsubstituted + 0.0018061 Anteisoheptadecanoyllipoteichoic acid (n=24), linked, N-acetyl-D-glucosamine + 0.0018061 Anteisoheptadecanoyllipoteichoic acid (n=24), linked, D-alanine substituted + 0.0018061 Anteisoheptadecanoyllipoteichoic acid (n=24), linked, glucose substituted + 0.26756 L-alanine + 0.0079397 S-Adenosyl-L-methionine + 0.1934 L-arginine + 0.14833 L-asparagine + 0.14833 L-aspartate + 41.2914 ATP + 0.0079397 calcium(2+) + 0.0079397 Chloride + 0.0085871 cardiolipin (tetraoctadecanoyl, n-C18:0) + 0.0085871 cardiolipin (14-methyl-hexadecanoyl, anteiso-C17) + 0.0085871 cardiolipin (15-methyl-hexadecanoyl, iso-C17) + 0.0079397 Coenzyme A + 0.0079397 Co2+ + 0.026124 CTP + 0.0079397 Cu2+ + 0.056954 L-cysteine + 0.016691 dATP + 0.010186 dCTP + 0.010186 dGTP + DNA replication + 0.016691 dTTP + 0.0079397 Flavin adenine dinucleotide oxidized + 0.0079397 Fe2+ + 0.0079397 Fe3+ + 0.261 L-glutamine + 0.261 L-glutamate + 0.40933 Glycine + 0.0018061 glycerol teichoic acid (n=45), linked, unsubstituted + 0.0018061 glycerol teichoic acid (n=45), linked, D-ala substituted + 0.0018061 glycerol teichoic acid (n=45), linked, glucose substituted + 0.0079397 Reduced glutathione + 0.042403 GTP + 41.257 proton + 0.081948 L-histidine + 0.0018061 Isoheptadecanoyllipoteichoic acid (n=24), linked, unsubstituted + 0.0018061 Isoheptadecanoyllipoteichoic acid (n=24), linked, N-acetyl-D-glucosamine + 0.0018061 Isoheptadecanoyllipoteichoic acid (n=24), linked, D-alanine substituted + 0.0018061 Isoheptadecanoyllipoteichoic acid (n=24), linked, glucose substituted + 0.27043 L-isoleucine + 0.0079397 potassium + 0.34746 L-leucine + 0.3237 L-lysine + 0.1135 L-methionine + 0.0079397 magnesium + 0.0079397 Mn2+ + 0.0079397 Menaquinone 8 + 0.0079397 Nicotinamide adenine dinucleotide + 0.0079397 Nicotinamide adenine dinucleotide phosphate + 0.0085871 phosphatidylethanolamine (dioctadecanoyl, n-C18:0) + 0.0085871 Phosphatidylethanolamine (14-methyl-hexadecanoyl, anteiso-C17) + 0.0085871 Phosphatidylethanolamine (15-methyl-hexadecanoyl, iso-C17) + 0.0085871 Phosphatidylglycerol (dioctadecanoyl, n-C18:0) + 0.0085871 Phosphatidylglycerol (14-methyl-hexadecanoyl, anteiso-C17) + 0.0085871 Phosphatidylglycerol (15-methyl-hexadecanoyl, iso-C17) + 0.17619 L-phenylalanine + 0.0079397 Protoheme + 0.16103 L-proline + Protein biosynthesis + 0.0079397 Putrescine + 0.0079397 Pyridoxal 5-phosphate + 0.0079397 Ubiquinone-8 + 0.0079397 Riboflavin + RNA transcription + 0.21675 L-serine + 0.0079397 Siroheme + 0.0079397 sulfate + 0.0079397 Spermidine + 0.0018061 Stearoyllipoteichoic acid (n=24), linked, unsubstituted + 0.0018061 Stearoyllipoteichoic acid (n=24), linked, N-acetyl-D-glucosamine + 0.0018061 Stearoyllipoteichoic acid (n=24), linked, D-alanine substituted + 0.0018061 Stearoyllipoteichoic acid (n=24), linked, glucose substituted + 0.0018061 minor teichoic acid (acetylgalactosamine glucose phosphate, n=30) + 0.0079397 5,6,7,8-Tetrahydrofolate + 0.0079397 Thiamine diphosphate + 0.18684 L-threonine + 0.054496 L-tryptophan + 0.11104 L-tyrosine + 0.0018061 Undecaprenyl diphosphate + 0.001806 UDP-D-glucuronate + 0.028225 UTP + 0.30772 L-valine + 0.0079397 Zinc -> 0.0072242 Peptidoglycan polymer (n-1 subunits) + 41.257 ADP + 0.0079397 apoprotein + Produced biomass + 0.0079397 Cobinamide + 0.0079397 5,6-Dimethylbenzimidazole + 45.354 Water + 41.2491 hydrogenphosphate + 0.1849 Diphosphate in the cytosol. bio1, no gene assigned.
- proton + Nicotinamide adenine dinucleotide - reduced + Riboflavin -> Nicotinamide adenine dinucleotide + Reduced riboflavin in the cytosol. flavin reductase (NAD) (EC 1.5.1.36, 1.5.1.41), encoded by EFME1071_RS08750.
- Reduced ferredoxin + Nicotinamide adenine dinucleotide phosphate -> Oxidized ferredoxin + proton + Nicotinamide adenine dinucleotide phosphate - reduced in the cytosol. frdo (EC 1.18.1.2), encoded by WP_002296073.1.
- proton + Menaquinone 8 + Nicotinamide adenine dinucleotide - reduced -> Menaquinol 8 + Nicotinamide adenine dinucleotide in the cytosol. NADH dehydrogenase (menaquinone-8 & 0 protons) (EC 1.6.5.3), encoded by E6A31_RS13415 or WP_002287459.1 or EFME1071_RS15860.
- proton + Nicotinamide adenine dinucleotide - reduced + Ubiquinone-8 -> Nicotinamide adenine dinucleotide + Ubiquinol-8 in the cytosol. NADH dehydrogenase (ubiquinone-8 ) (EC 1.6.5.3), encoded by EFME1071_RS15860 or WP_002287459.1 or E6A31_RS13415.
- 4.5 proton [cytosol] + Nicotinamide adenine dinucleotide - reduced [cytosol] + Ubiquinone-8 [cytosol] -> 3.5 proton [extracellular space] + Nicotinamide adenine dinucleotide [cytosol] + Ubiquinol-8 [cytosol]. NADH dehydrogenase (ubiquinone-8 & 3.5 protons) (EC 1.6.5.3), encoded by WP_002295821.1.
- 3 proton [cytosol] + Menaquinone 8 [cytosol] + Nicotinamide adenine dinucleotide - reduced [cytosol] -> 2 proton [extracellular space] + Menaquinol 8 [cytosol] + Nicotinamide adenine dinucleotide [cytosol]. NADH dehydrogenase (menaquinone-8 & 2 protons) (EC 1.6.5.3), encoded by WP_002295821.1.
- 2-Demethylmenaquinone 8 [cytosol] + 3.8 proton [cytosol] + Nicotinamide adenine dinucleotide - reduced [cytosol] -> 2-Demethylmenaquinol 8 [cytosol] + 2.8 proton [extracellular space] + Nicotinamide adenine dinucleotide [cytosol]. NADH dehydrogenase (demethylmenaquinone-8 & 2.8 protons) (EC 1.6.5.3), encoded by WP_002295821.1.
- 2-Demethylmenaquinone 8 + proton + Nicotinamide adenine dinucleotide - reduced -> 2-Demethylmenaquinol 8 + Nicotinamide adenine dinucleotide in the cytosol. NADH dehydrogenase (demethylmenaquinone-8 & 0 protons) (EC 1.6.5.3), encoded by EFME1071_RS15860 or WP_002287459.1 or E6A31_RS13415.
- Glycerol 3-phosphate + Chinone <-> Dihydroxyacetone phosphate + Hydroquinone in the cytosol. sn-glycerol 3-phosphate:quinone oxidoreductase, encoded by E6A31_RS10220 or E6A31_RS08890.